L-threonine degradation IV in an organism or community that the file does not name
Subsystem of EL (cumbof/muODE), a genome-scale metabolic model of an organism or community that the file does not name. It holds 4 reactions.

1. L-threonine acetaldehyde-lyase (glycine-forming) (rxn00541_c0), EC 4.1.2.48, 4.1.2.5
   L-Threonine => Acetaldehyde + Glycine  (cytosol)
   KEGG R00751; MetaNetX MNXR104833

2. L-Allothreonine acetaldehyde-lyase (rxn04142_c0), EC 4.1.2.48, 4.1.2.5
   L-Allothreonine <=> Acetaldehyde + Glycine  (cytosol)
   KEGG R06171; MetaNetX MNXR104834

3. acetaldehyde:NAD+ oxidoreductase (CoA-acetylating) (rxn00171_c0), EC 1.2.1.10
   NAD + CoA + Acetaldehyde <=> H+ + NADH + Acetyl-CoA  (cytosol)
   KEGG R00228; MetaNetX MNXR95210

4. butanal:NAD+ oxidoreductase (CoA-acylating) (rxn00869_c0), EC 1.2.1.10
   NAD + CoA + Butanal <=> H+ + NADH + Butyryl-CoA  (cytosol)
   KEGG R01172; MetaNetX MNXR96320